Model Exported from COBRA Toolbox (hongzhonglu/yeast_GEM_multi_omics_analysis): Alternate carbon metabolism
Organism: Saccharomyces cerevisiae S288C
13 reactions and 7 genes.

1. S-formylglutathione hydralase (r_0987)
   H2O + S-formylglutathione => formate + glutathione + H+  (cytoplasm)
   Genes: YJL068C
   Note: rxnDirection curated (PR #227)

2. 2-Deoxy-D-glucose 6-phosphate phosphohydrolase (r_4191)
   H2O + 2-deoxy-D-glucose 6-phosphate <=> phosphate + 2-deoxy-D-glucose  (cytoplasm)
   Genes: DOG2 or DOG1
   Note: added after new annotation (PR #142)

3. 4-nitrophenyl phosphate phosphohydrolase (r_4220)
   H2O + 4-nitrophenyl phosphate <=> H+ + phosphate + 4-nitrophenol  (cytoplasm)
   Genes: PHO13
   Note: added after new annotation (PR #142)

4. Fatty aldehyde dehydrogenase HFD1 (EC 1.2.1.3) (r_4303)
   H2O + NAD + trans-3-Chloroallyl aldehyde <=> 2 H+ + NADH + trans-3-Chloroacrylic acid  (cytoplasm)
   Genes: HFD1
   Note: added after new annotation (PR #142) | model.S(942,3664) curated (PR #222) | model.S(947,3664) curated (PR #222)

5. Fatty aldehyde dehydrogenase HFD1 (EC 1.2.1.3) (r_4304)
   H2O + NAD + cis-3-Chloroallyl aldehyde <=> 2 H+ + NADH + cis-3-Chloroacrylic acid  (cytoplasm)
   Genes: HFD1
   Note: added after new annotation (PR #142) | model.S(942,3665) curated (PR #222) | model.S(947,3665) curated (PR #222)

6. Chloroacetaldehyde:NAD+ oxidoreductase (r_4305)
   H2O + NAD + Chloroacetaldehyde <=> 2 H+ + NADH + Chloroacetic acid  (cytoplasm)
   Genes: HFD1
   Note: added after new annotation (PR #142) | model.S(601,3666) curated (PR #222)

7. Aldehyde:NAD+ oxidoreductase (r_4306)
   H2O + NAD + Perillyl aldehyde <=> 2 H+ + NADH + Perillic acid  (cytoplasm)
   Genes: HFD1
   Note: added after new annotation (PR #142) | model.S(601,3667) curated (PR #222)

8. beta-glucosidase (methyl-alpha-D-glucoside) (r_4390)
   H2O + methyl alpha-D-glucopyranoside <=> D-glucose + methanol  (cytoplasm)

9. arabinose reductase (D-arabinose) (r_4491)
   D-arabinose + H+ + NADPH => NADP(+) + D-arabinitol  (cytoplasm)
   Note: added after the Biolog update (PR #149); D-arabinose_C Source

10. D-arabinose 1-dehydrogenase (NADP) (r_0321)
   D-arabinose + NADP(+) => D-arabinono-1,4-lactone + H+ + NADPH  (cytoplasm)
   Genes: ARA1

11. D-arabinono-1,4-lactone oxidase (r_0319)
   D-arabinono-1,4-lactone + oxygen => dehydro-D-arabinono-1,4-lactone + H+ + hydrogen peroxide  (cytoplasm)
   Genes: ALO1
   Note: model.S(601,283) curated (PR #222) | rxnDirection curated (PR #227)

12. Carboxylic ester hydrolases (r_4569)
   acetate + H+ + Hydroquinone => H2O + 4-hydroxyphenyl acetate  (cytoplasm)
   Note: metabolites observed in metabolomics data (PR #156)

13. 3-oxopropanoate carboxy-lyase (r_4575)
   H+ + 3-oxopropanoate => acetaldehyde + CO2  (cytoplasm)
   Note: metabolites observed in metabolomics data (PR #156)

Genes: ALO1, ARA1, YJL068C, DOG2, DOG1, PHO13, HFD1